Transport, Inner Membrane in an organism or community that the file does not name
Subsystem of NT5002 (franciscozorrilla/melanie_screen_GEMs), a genome-scale metabolic model of an organism or community that the file does not name. It holds 145 reactions and 51 genes.
The model file names no subsystems; reactions are grouped by the subsystem or pathway that their identifiers have in BiGG, VMH, KEGG or MetaCyc, so a group may be only a fragment of its pathway.

1. 1,2 diacylglycerol transport via flipping (periplasm to cytoplasm, n-C12:0)
   1,2-Diacyl-sn-glycerol (didodecanoyl, n-C12:0) [periplasm] => 1,2-Diacyl-sn-glycerol (didodecanoyl, n-C12:0) [cytosol]

2. 1,2 diacylglycerol transport via flipping (periplasm to cytoplasm, n-C14:0)
   1,2-Diacyl-sn-glycerol (ditetradecanoyl, n-C14:0) [periplasm] => 1,2-Diacyl-sn-glycerol (ditetradecanoyl, n-C14:0) [cytosol]

3. 1,2 diacylglycerol transport via flipping (periplasm to cytoplasm, n-C14:1)
   1,2-Diacyl-sn-glycerol (ditetradec-7-enoyl, n-C14:1) [periplasm] => 1,2-Diacyl-sn-glycerol (ditetradec-7-enoyl, n-C14:1) [cytosol]

4. 1,2 diacylglycerol transport via flipping (periplasm to cytoplasm, n-C16:0)
   1,2-Diacyl-sn-glycerol (dihexadecanoyl, n-C16:0) [periplasm] => 1,2-Diacyl-sn-glycerol (dihexadecanoyl, n-C16:0) [cytosol]

5. 1,2 diacylglycerol transport via flipping (periplasm to cytoplasm, n-C16:1)
   1,2-Diacyl-sn-glycerol (dihexadec-9-enoyl, n-C16:1) [periplasm] => 1,2-Diacyl-sn-glycerol (dihexadec-9-enoyl, n-C16:1) [cytosol]

6. 1,2 diacylglycerol transport via flipping (periplasm to cytoplasm, n-C18:0)
   1,2-Diacyl-sn-glycerol (dioctadecanoyl, n-C18:0) [periplasm] => 1,2-Diacyl-sn-glycerol (dioctadecanoyl, n-C18:0) [cytosol]

7. 1,2 diacylglycerol transport via flipping (periplasm to cytoplasm, n-C18:1)
   1,2-Diacyl-sn-glycerol (dioctadec-11-enoyl, n-C18:1) [periplasm] => 1,2-Diacyl-sn-glycerol (dioctadec-11-enoyl, n-C18:1) [cytosol]

8. 2-Acyl-sn-glycero-3-phosphoethanolamine (n-C12:0) transporter via facilitated diffusion (periplasm)
   2-Acyl-sn-glycero-3-phosphoethanolamine (n-C12:0) [periplasm] => 2-Acyl-sn-glycero-3-phosphoethanolamine (n-C12:0) [cytosol]

9. 2-Acyl-sn-glycero-3-phosphoethanolamine (n-C14:0) transporter via facilitated diffusion (periplasm)
   2-Acyl-sn-glycero-3-phosphoethanolamine (n-C14:0) [periplasm] => 2-Acyl-sn-glycero-3-phosphoethanolamine (n-C14:0) [cytosol]

10. 2-Acyl-sn-glycero-3-phosphoethanolamine (n-C14:1) transporter via facilitated diffusion (periplasm)
   2-Acyl-sn-glycero-3-phosphoethanolamine (n-C14:1) [periplasm] => 2-Acyl-sn-glycero-3-phosphoethanolamine (n-C14:1) [cytosol]

11. 2-Acyl-sn-glycero-3-phosphoglycerol (n-C12:0) transporter via facilitated diffusion (periplasm)
   2-Acyl-sn-glycero-3-phosphoglycerol (n-C12:0) [periplasm] => 2-Acyl-sn-glycero-3-phosphoglycerol (n-C12:0) [cytosol]

12. 2-Acyl-sn-glycero-3-phosphoglycerol (n-C14:0) transporter via facilitated diffusion (periplasm)
   2-Acyl-sn-glycero-3-phosphoglycerol (n-C14:0) [periplasm] => 2-Acyl-sn-glycero-3-phosphoglycerol (n-C14:0) [cytosol]

13. 2-Acyl-sn-glycero-3-phosphoglycerol (n-C14:1) transporter via facilitated diffusion (periplasm)
   2-Acyl-sn-glycero-3-phosphoglycerol (n-C14:1) [periplasm] => 2-Acyl-sn-glycero-3-phosphoglycerol (n-C14:1) [cytosol]

14. 2-Acyl-sn-glycero-3-phosphoglycerol (n-C16:0) transporter via facilitated diffusion (periplasm)
   2-Acyl-sn-glycero-3-phosphoglycerol (n-C16:0) [periplasm] => 2-Acyl-sn-glycero-3-phosphoglycerol (n-C16:0) [cytosol]

15. 2-Acyl-sn-glycero-3-phosphoglycerol (n-C16:1) transporter via facilitated diffusion (periplasm)
   2-Acyl-sn-glycero-3-phosphoglycerol (n-C16:1) [periplasm] => 2-Acyl-sn-glycero-3-phosphoglycerol (n-C16:1) [cytosol]

16. 2-Acyl-sn-glycero-3-phosphoglycerol (n-C18:0) transporter via facilitated diffusion (periplasm)
   2-Acyl-sn-glycero-3-phosphoglycerol (n-C18:0) [periplasm] => 2-Acyl-sn-glycero-3-phosphoglycerol (n-C18:0) [cytosol]

17. 2-Acyl-sn-glycero-3-phosphoglycerol (n-C18:1) transporter via facilitated diffusion (periplasm)
   2-Acyl-sn-glycero-3-phosphoglycerol (n-C18:1) [periplasm] => 2-Acyl-sn-glycero-3-phosphoglycerol (n-C18:1) [cytosol]

18. 3-hydroxypropionate transport via proton symport (periplasm)
   3-Hydroxypropanoate [cytosol] + H+ [cytosol] => 3-Hydroxypropanoate [periplasm] + H+ [periplasm]

19. 4 hydroxyphenylacetate transport in via proton symport periplasm
   H+ [periplasm] + 4-Hydroxyphenylacetate [periplasm] => H+ [cytosol] + 4-Hydroxyphenylacetate [cytosol]

20. Na+/Acetate symport (periplasm)
   Acetate [periplasm] + Sodium [periplasm] <=> Acetate [cytosol] + Sodium [cytosol]
   Genes: NZ_CP072255_1_1465

21. Adenosine transport in via proton symport (periplasm)
   Adenosine [periplasm] + H+ [periplasm] <=> Adenosine [cytosol] + H+ [cytosol]
   Genes: NZ_CP072255_1_2543

22. D-alanyl-D-alanine (DalaDala) transport via ABC system (periplasm)
   ATP [cytosol] + H2O [cytosol] + D-Alanyl-D-alanine [periplasm] => ADP [cytosol] + D-Alanyl-D-alanine [cytosol] + H+ [cytosol] + Phosphate [cytosol]
   Genes: NZ_CP072255_1_413

23. L-arginine transport via ABC system (periplasm), EC 3.6.3.21
   ATP [cytosol] + H2O [cytosol] + L-Arginine [periplasm] => ADP [cytosol] + L-Arginine [cytosol] + H+ [cytosol] + Phosphate [cytosol]
   Genes: NZ_CP072255_1_2631 or NZ_CP072255_1_2997 or NZ_CP072255_1_786

24. L-asparagine reversible transport via proton symport (periplasm)
   L-Asparagine [periplasm] + H+ [periplasm] <=> L-Asparagine [cytosol] + H+ [cytosol]

25. L-aspartate transport via ABC system (periplasm), EC 3.6.3.21
   ATP [cytosol] + H2O [cytosol] + L-Aspartate [periplasm] => ADP [cytosol] + L-Aspartate [cytosol] + H+ [cytosol] + Phosphate [cytosol]
   Genes: NZ_CP072255_1_2997

26. L-asparate transport via proton symport (3 H) (periplasm)
   L-Aspartate [periplasm] + 3 H+ [periplasm] => L-Aspartate [cytosol] + 3 H+ [cytosol]
   Genes: NZ_CP072255_1_3980

27. Butyrate transport via proton symport, reversible (periplasm)
   Butyrate (n-C4:0) [periplasm] + H+ [periplasm] <=> Butyrate (n-C4:0) [cytosol] + H+ [cytosol]

28. Cadmium (Cd+2) transport out via proton antiport (periplasm)
   Cadmium [cytosol] + H+ [periplasm] + Potassium [periplasm] => H+ [cytosol] + Potassium [cytosol] + Cadmium [periplasm]
   Genes: (NZ_CP072255_1_2635 and NZ_CP072255_1_961) or (NZ_CP072255_1_3953 and NZ_CP072255_1_3954) or (NZ_CP072255_1_2635 and NZ_CP072255_1_3393 and NZ_CP072255_1_961) or (NZ_CP072255_1_3393 and NZ_CP072255_1_3953 and NZ_CP072255_1_3954)

29. CO2 transporter via diffusion (periplasm)
   CO2 [periplasm] <=> CO2 [cytosol]
   Genes: none (spontaneous)

30. Cobalt transport out via proton antiporter (periplasm)
   Co2+ [cytosol] + H+ [periplasm] + Potassium [periplasm] => H+ [cytosol] + Potassium [cytosol] + Co2+ [periplasm]
   Genes: (NZ_CP072255_1_2635 and NZ_CP072255_1_961) or (NZ_CP072255_1_3953 and NZ_CP072255_1_3954) or (NZ_CP072255_1_2635 and NZ_CP072255_1_3393 and NZ_CP072255_1_961) or (NZ_CP072255_1_3393 and NZ_CP072255_1_3953 and NZ_CP072255_1_3954)

31. Copper transport via ABC system (periplasm), EC 3.6.3.4
   ATP [cytosol] + H2O [cytosol] + Cu2+ [periplasm] => ADP [cytosol] + Cu2+ [cytosol] + H+ [cytosol] + Phosphate [cytosol]
   Genes: NZ_CP072255_1_525

32. Cytidine transport in via proton symport (periplasm)
   Cytidine [periplasm] + H+ [periplasm] <=> Cytidine [cytosol] + H+ [cytosol]
   Genes: NZ_CP072255_1_2543

33. Deoxyadenosine transport in via proton symport (periplasm)
   Deoxyadenosine [periplasm] + H+ [periplasm] => Deoxyadenosine [cytosol] + H+ [cytosol]
   Genes: NZ_CP072255_1_2543

34. D-alanine transport in via proton symport (periplasm)
   D-Alanine [periplasm] + H+ [periplasm] => D-Alanine [cytosol] + H+ [cytosol]

35. D-arabinose transport via proton antiport (periplasm)
   H+ [periplasm] + D Arabinose [cytosol] => H+ [cytosol] + D Arabinose [periplasm]
   Genes: NZ_CP072255_1_1095 or NZ_CP072255_1_493

36. Deoxycytidine transport in via proton symport (periplasm)
   Deoxycytidine [periplasm] + H+ [periplasm] => Deoxycytidine [cytosol] + H+ [cytosol]
   Genes: NZ_CP072255_1_2543

37. Deoxyguanosine transport in via proton symport (periplasm)
   Deoxyguanosine [periplasm] + H+ [periplasm] => Deoxyguanosine [cytosol] + H+ [cytosol]
   Genes: NZ_CP072255_1_2543

38. Deoxyinosine transport in via proton symport (periplasm)
   Deoxyinosine [periplasm] + H+ [periplasm] => Deoxyinosine [cytosol] + H+ [cytosol]
   Genes: NZ_CP072255_1_2543

39. Deoxyuridine transport in via proton symport (periplasm)
   Deoxyuridine [periplasm] + H+ [periplasm] => Deoxyuridine [cytosol] + H+ [cytosol]
   Genes: NZ_CP072255_1_2543

40. Ethanol reversible transport via diffusion (periplasm)
   Ethanol [periplasm] <=> Ethanol [cytosol]
   Genes: none (spontaneous)

41. Fatty-acid--CoA ligase (isobutanoate transport via vectoral Co-A coupling)
   ATP [cytosol] + CoA [cytosol] + H+ [periplasm] + Isobutyrate [periplasm] => AMP [cytosol] + H+ [cytosol] + Diphosphate [cytosol] + Isobutyryl-CoA [cytosol]
   Genes: NZ_CP072255_1_2112

42. Fatty-acid--CoA ligase (butanoate transport via vectoral Co-A coupling)
   ATP [cytosol] + CoA [cytosol] + Butyrate (n-C4:0) [periplasm] + H+ [periplasm] => AMP [cytosol] + Butanoyl-CoA [cytosol] + H+ [cytosol] + Diphosphate [cytosol]
   Genes: NZ_CP072255_1_2112

43. Fatty-acid--CoA ligase (isovalerate transport via vectoral Co-A coupling)
   ATP [cytosol] + CoA [cytosol] + H+ [periplasm] + 3-Methylbutanoic acid [periplasm] => AMP [cytosol] + H+ [cytosol] + Diphosphate [cytosol] + Isovaleryl-CoA [cytosol]
   Genes: NZ_CP072255_1_2112

44. Iron(II) transport out via antiport (periplasm)
   Fe2+ [cytosol] + H+ [periplasm] + Potassium [periplasm] => H+ [cytosol] + Potassium [cytosol] + Fe2+ [periplasm]
   Genes: (NZ_CP072255_1_2635 and NZ_CP072255_1_961) or (NZ_CP072255_1_3953 and NZ_CP072255_1_3954) or (NZ_CP072255_1_2635 and NZ_CP072255_1_3393 and NZ_CP072255_1_961) or (NZ_CP072255_1_3393 and NZ_CP072255_1_3953 and NZ_CP072255_1_3954)

45. Enterochelin transport2 via ABC system periplasm
   ATP [cytosol] + Enterochelin [cytosol] + H2O [cytosol] => ADP [cytosol] + H+ [cytosol] + Phosphate [cytosol] + Enterochelin [periplasm]
   Genes: NZ_CP072255_1_4001

46. Formate transport via diffusion (cytoplasm to periplasm)
   Formate [cytosol] => Formate [periplasm]

47. Fructose transport via PEP:Pyr PTS (f6p generating) (periplasm)
   Phosphoenolpyruvate [cytosol] + D-Fructose [periplasm] => D-Fructose 6-phosphate [cytosol] + Pyruvate [cytosol]

48. L-fucose transport via proton symport (periplasm)
   L-Fucose [periplasm] + H+ [periplasm] <=> L-Fucose [cytosol] + H+ [cytosol]
   Genes: NZ_CP072255_1_1192

49. Fumarate transport via proton symport (3 H) (periplasm)
   Fumarate [periplasm] + 3 H+ [periplasm] => Fumarate [cytosol] + 3 H+ [cytosol]
   Genes: NZ_CP072255_1_3980

50. Succinate:fumarate antiporter (periplasm)
   Succinate [cytosol] + Fumarate [periplasm] <=> Fumarate [cytosol] + Succinate [periplasm]
   Genes: NZ_CP072255_1_3980

51. Succintate transport via proton symport (3 H) (periplasm)
   3 H+ [periplasm] + Succinate [periplasm] => 3 H+ [cytosol] + Succinate [cytosol]
   Genes: NZ_CP072255_1_3980

52. D-galactose transport via ABC system (periplasm), EC 3.6.3.17
   ATP [cytosol] + H2O [cytosol] + D-Galactose [periplasm] => ADP [cytosol] + D-Galactose [cytosol] + H+ [cytosol] + Phosphate [cytosol]
   Genes: NZ_CP072255_1_401

53. D-galacturonate transport via proton symport, reversible (periplasm)
   D-Galacturonate [periplasm] + H+ [periplasm] <=> D-Galacturonate [cytosol] + H+ [cytosol]
   Genes: NZ_CP072255_1_145

54. D-glucose transport via PEP:Pyr PTS (periplasm)
   Phosphoenolpyruvate [cytosol] + D-Glucose [periplasm] => D-Glucose 6-phosphate [cytosol] + Pyruvate [cytosol]

55. D-glucuronate transport via proton symport, reversible (periplasm)
   D-Glucuronate [periplasm] + H+ [periplasm] <=> D-Glucuronate [cytosol] + H+ [cytosol]
   Genes: NZ_CP072255_1_145

56. L-glutamine transport via ABC system (periplasm), EC 3.6.3.21
   ATP [cytosol] + H2O [cytosol] + L-Glutamine [periplasm] => ADP [cytosol] + L-Glutamine [cytosol] + H+ [cytosol] + Phosphate [cytosol]
   Genes: NZ_CP072255_1_3087 or NZ_CP072255_1_413

57. L-glutamate transport via ABC system (periplasm), EC 3.6.3.21
   ATP [cytosol] + H2O [cytosol] + L-Glutamate [periplasm] => ADP [cytosol] + L-Glutamate [cytosol] + H+ [cytosol] + Phosphate [cytosol]
   Genes: NZ_CP072255_1_2997

58. 4-aminobutyrate/glutamate antiport (periplasm)
   4-Aminobutanoate [cytosol] + L-Glutamate [periplasm] <=> L-Glutamate [cytosol] + 4-Aminobutanoate [periplasm]
   Genes: NZ_CP072255_1_2074

59. Glycerol-3-phosphate : phosphate antiporter (periplasm)
   Phosphate [cytosol] + Glycerol 3-phosphate [periplasm] => Glycerol 3-phosphate [cytosol] + Phosphate [periplasm]
   Genes: NZ_CP072255_1_2428

60. Glycolate transport via sodium symport (periplasm)
   Glycolate [periplasm] + Sodium [periplasm] => Glycolate [cytosol] + Sodium [cytosol]
   Genes: NZ_CP072255_1_1465

61. Glycerol transport via channel (periplasm)
   Glycerol [cytosol] <=> Glycerol [periplasm]
   Genes: none (spontaneous)

62. Guanosine transport in via proton symport (periplasm)
   Guanosine [periplasm] + H+ [periplasm] => Guanosine [cytosol] + H+ [cytosol]
   Genes: NZ_CP072255_1_2543

63. H2O transport via diffusion (periplasm)
   H2O [periplasm] <=> H2O [cytosol]
   Genes: NZ_CP072255_1_3685 (can also be spontaneous)

64. Hydrogen transport diffusion (periplasm)
   H2 [periplasm] <=> H2 [cytosol]
   Genes: none (spontaneous)

65. L-histidine transport via ABC system (periplasm), EC 3.6.3.21
   ATP [cytosol] + H2O [cytosol] + L-Histidine [periplasm] => ADP [cytosol] + H+ [cytosol] + L-Histidine [cytosol] + Phosphate [cytosol]
   Genes: NZ_CP072255_1_2631 or NZ_CP072255_1_2997 or NZ_CP072255_1_413 or NZ_CP072255_1_786

66. L-histidine reversible transport via proton symport (periplasm)
   H+ [periplasm] + L-Histidine [periplasm] <=> H+ [cytosol] + L-Histidine [cytosol]

67. H+/K+ gastric/non-gastric P-ATPase and ABC ATPase (periplasm), EC 3.6.3.12
   ATP [cytosol] + H2O [cytosol] + Potassium [periplasm] => ADP [cytosol] + Potassium [cytosol] + Phosphate [cytosol] + H+ [periplasm]
   Genes: NZ_CP072255_1_2952

68. L-isoleucine transport via ABC system (periplasm)
   ATP [cytosol] + H2O [cytosol] + L-Isoleucine [periplasm] => ADP [cytosol] + H+ [cytosol] + L-Isoleucine [cytosol] + Phosphate [cytosol]
   Genes: NZ_CP072255_1_2631 or NZ_CP072255_1_2997 or NZ_CP072255_1_413

69. Na+/myo-inositol symporter (periplasm)
   Myo-Inositol [periplasm] + Sodium [periplasm] => Myo-Inositol [cytosol] + Sodium [cytosol]
   Genes: NZ_CP072255_1_736

70. Inosine transport in via proton symport (periplasm)
   H+ [periplasm] + Inosine [periplasm] <=> H+ [cytosol] + Inosine [cytosol]
   Genes: NZ_CP072255_1_2543

71. KDO(2)-lipid IV A transport via ABC system (periplasm)
   ATP [cytosol] + H2O [cytosol] + KDO(2)-lipid IV(A) [cytosol] => ADP [cytosol] + H+ [cytosol] + Phosphate [cytosol] + KDO(2)-lipid IV(A) [periplasm]
   Genes: NZ_CP072255_1_191 or NZ_CP072255_1_3762

72. L-alanyl-D-glutamate transport in via proton symport (periplasm)
   L-alanine-D-glutamate [periplasm] + H+ [periplasm] => L-alanine-D-glutamate [cytosol] + H+ [cytosol]
   Genes: NZ_CP072255_1_1213 or NZ_CP072255_1_1656 or NZ_CP072255_1_270

73. L-alanyl-L-glutamate transport in via proton symport (periplasm)
   L-alanine-L-glutamate [periplasm] + H+ [periplasm] => L-alanine-L-glutamate [cytosol] + H+ [cytosol]
   Genes: NZ_CP072255_1_1213 or NZ_CP072255_1_1656 or NZ_CP072255_1_270

74. Lactose transport via proton aniport (periplasm)
   Lactose [cytosol] + H+ [periplasm] => H+ [cytosol] + Lactose [periplasm]
   Genes: NZ_CP072255_1_1095

75. L-leucine transport via ABC system (periplasm)
   ATP [cytosol] + H2O [cytosol] + L-Leucine [periplasm] => ADP [cytosol] + H+ [cytosol] + L-Leucine [cytosol] + Phosphate [cytosol]
   Genes: NZ_CP072255_1_2631 or NZ_CP072255_1_2997 or NZ_CP072255_1_413

76. L-lysine transport via ABC system (periplasm), EC 3.6.3.21
   ATP [cytosol] + H2O [cytosol] + L-Lysine [periplasm] => ADP [cytosol] + H+ [cytosol] + L-Lysine [cytosol] + Phosphate [cytosol]
   Genes: NZ_CP072255_1_2631 or NZ_CP072255_1_786

77. L-Lyxose transport via proton symport (periplasm)
   H+ [periplasm] + L-Lyxose [periplasm] => H+ [cytosol] + L-Lyxose [cytosol]
   Genes: NZ_CP072255_1_3009

78. Malate transport via proton symport (3 H) (periplasm)
   3 H+ [periplasm] + L-Malate [periplasm] => 3 H+ [cytosol] + L-Malate [cytosol]
   Genes: NZ_CP072255_1_3980

79. Melibiose transport in via antiport (periplasm)
   Melibiose [cytosol] + H+ [periplasm] => H+ [cytosol] + Melibiose [periplasm]
   Genes: NZ_CP072255_1_1095

80. Methanol reversible transport via diffusion (periplasm)
   Methanol [periplasm] <=> Methanol [cytosol]
   Genes: none (spontaneous)

81. Manganese (Mn+2) transport in via proton symport (periplasm)
   H+ [periplasm] + Mn2+ [periplasm] => H+ [cytosol] + Mn2+ [cytosol]
   Genes: NZ_CP072255_1_3976

82. Methanesulfonate transport via ABC system (periplasm)
   ATP [cytosol] + H2O [cytosol] + Methanesulfonate [periplasm] => ADP [cytosol] + H+ [cytosol] + Methanesulfonate [cytosol] + Phosphate [cytosol]
   Genes: NZ_CP072255_1_2631

83. Nickel transport out via antiport (periplasm)
   Nickel [cytosol] + H+ [periplasm] + Potassium [periplasm] => H+ [cytosol] + Potassium [cytosol] + Nickel [periplasm]
   Genes: (NZ_CP072255_1_2635 and NZ_CP072255_1_961) or (NZ_CP072255_1_3953 and NZ_CP072255_1_3954) or (NZ_CP072255_1_2635 and NZ_CP072255_1_3393 and NZ_CP072255_1_961) or (NZ_CP072255_1_3393 and NZ_CP072255_1_3953 and NZ_CP072255_1_3954)

84. Nitrate transport via ABC system (periplasm), EC 3.6.3.26
   ATP [cytosol] + H2O [cytosol] + Nitrate [periplasm] => ADP [cytosol] + H+ [cytosol] + Nitrate [cytosol] + Phosphate [cytosol]
   Genes: NZ_CP072255_1_2631

85. Ornithine transport via ABC system (periplasm), EC 3.6.3.21
   ATP [cytosol] + H2O [cytosol] + Ornithine [periplasm] => ADP [cytosol] + H+ [cytosol] + Ornithine [cytosol] + Phosphate [cytosol]
   Genes: NZ_CP072255_1_2631 or NZ_CP072255_1_786

86. Phosphatidate transport via ABC system (n-C12:0, periplasm)
   ATP [cytosol] + H2O [cytosol] + 1,2-didodecanoyl-sn-glycerol 3-phosphate [cytosol] => ADP [cytosol] + H+ [cytosol] + Phosphate [cytosol] + 1,2-didodecanoyl-sn-glycerol 3-phosphate [periplasm]
   Genes: NZ_CP072255_1_191 or NZ_CP072255_1_3762

87. Phosphatidate transport via ABC system (n-C14:0, periplasm)
   ATP [cytosol] + H2O [cytosol] + 1,2-ditetradecanoyl-sn-glycerol 3-phosphate [cytosol] => ADP [cytosol] + H+ [cytosol] + Phosphate [cytosol] + 1,2-ditetradecanoyl-sn-glycerol 3-phosphate [periplasm]
   Genes: NZ_CP072255_1_191 or NZ_CP072255_1_3762

88. Phosphatidate transport via ABC system (n-C14:1, periplasm)
   ATP [cytosol] + H2O [cytosol] + 1,2-ditetradec-7-enoyl-sn-glycerol 3-phosphate [cytosol] => ADP [cytosol] + H+ [cytosol] + Phosphate [cytosol] + 1,2-ditetradec-7-enoyl-sn-glycerol 3-phosphate [periplasm]
   Genes: NZ_CP072255_1_191 or NZ_CP072255_1_3762

89. Phosphatidate transport via ABC system (n-C16:0, periplasm)
   ATP [cytosol] + H2O [cytosol] + 1,2-dihexadecanoyl-sn-glycerol 3-phosphate [cytosol] => ADP [cytosol] + H+ [cytosol] + Phosphate [cytosol] + 1,2-dihexadecanoyl-sn-glycerol 3-phosphate [periplasm]
   Genes: NZ_CP072255_1_191 or NZ_CP072255_1_3762

90. Phosphatidate transport via ABC system (n-C16:1, periplasm)
   ATP [cytosol] + H2O [cytosol] + 1,2-dihexadec-9-enoyl-sn-glycerol 3-phosphate [cytosol] => ADP [cytosol] + H+ [cytosol] + Phosphate [cytosol] + 1,2-dihexadec-9-enoyl-sn-glycerol 3-phosphate [periplasm]
   Genes: NZ_CP072255_1_191 or NZ_CP072255_1_3762

91. Phosphatidate transport via ABC system (n-C18:0, periplasm)
   ATP [cytosol] + H2O [cytosol] + 1,2-dioctadecanoyl-sn-glycerol 3-phosphate [cytosol] => ADP [cytosol] + H+ [cytosol] + Phosphate [cytosol] + 1,2-dioctadecanoyl-sn-glycerol 3-phosphate [periplasm]
   Genes: NZ_CP072255_1_191 or NZ_CP072255_1_3762

92. Phosphatidate transport via ABC system (n-C18:1, periplasm)
   ATP [cytosol] + H2O [cytosol] + 1,2-dioctadec-11-enoyl-sn-glycerol 3-phosphate [cytosol] => ADP [cytosol] + H+ [cytosol] + Phosphate [cytosol] + 1,2-dioctadec-11-enoyl-sn-glycerol 3-phosphate [periplasm]
   Genes: NZ_CP072255_1_191 or NZ_CP072255_1_3762

93. Phenylacetic acid transport via sodium symport MSF
   Sodium [periplasm] + Phenylacetic acid [periplasm] <=> Sodium [cytosol] + Phenylacetic acid [cytosol]

94. Phosphatidylethanolamine transport via ABC system (n-C12:0, periplasm)
   ATP [cytosol] + H2O [cytosol] + Phosphatidylethanolamine (didodecanoyl, n-C12:0) [cytosol] => ADP [cytosol] + H+ [cytosol] + Phosphate [cytosol] + Phosphatidylethanolamine (didodecanoyl, n-C12:0) [periplasm]
   Genes: NZ_CP072255_1_191 or NZ_CP072255_1_3762

95. Phosphatidylethanolamine transport via ABC system (n-C14:0, periplasm)
   ATP [cytosol] + H2O [cytosol] + Phosphatidylethanolamine (ditetradecanoyl, n-C14:0) [cytosol] => ADP [cytosol] + H+ [cytosol] + Phosphate [cytosol] + Phosphatidylethanolamine (ditetradecanoyl, n-C14:0) [periplasm]
   Genes: NZ_CP072255_1_191 or NZ_CP072255_1_3762

96. Phosphatidylethanolamine transport via ABC system (n-C14:1, periplasm)
   ATP [cytosol] + H2O [cytosol] + Phosphatidylethanolamine (ditetradec-7-enoyl, n-C14:1) [cytosol] => ADP [cytosol] + H+ [cytosol] + Phosphate [cytosol] + Phosphatidylethanolamine (ditetradec-7-enoyl, n-C14:1) [periplasm]
   Genes: NZ_CP072255_1_191 or NZ_CP072255_1_3762

97. Phosphatidylethanolamine transport via ABC system (n-C16:0, periplasm)
   ATP [cytosol] + H2O [cytosol] + Phosphatidylethanolamine (dihexadecanoyl, n-C16:0) [cytosol] => ADP [cytosol] + H+ [cytosol] + Phosphate [cytosol] + Phosphatidylethanolamine (dihexadecanoyl, n-C16:0) [periplasm]
   Genes: NZ_CP072255_1_191 or NZ_CP072255_1_3762

98. Phosphatidylethanolamine transport via ABC system (n-C16:1, periplasm)
   ATP [cytosol] + H2O [cytosol] + Phosphatidylethanolamine (dihexadec-9enoyl, n-C16:1) [cytosol] => ADP [cytosol] + H+ [cytosol] + Phosphate [cytosol] + Phosphatidylethanolamine (dihexadec-9enoyl, n-C16:1) [periplasm]
   Genes: NZ_CP072255_1_191 or NZ_CP072255_1_3762

99. Phosphatidylethanolamine transport via ABC system (n-C18:0, periplasm)
   ATP [cytosol] + H2O [cytosol] + Phosphatidylethanolamine (dioctadecanoyl, n-C18:0) [cytosol] => ADP [cytosol] + H+ [cytosol] + Phosphate [cytosol] + Phosphatidylethanolamine (dioctadecanoyl, n-C18:0) [periplasm]
   Genes: NZ_CP072255_1_191 or NZ_CP072255_1_3762

100. Phosphatidylethanolamine transport via ABC system (n-C18:1, periplasm)
   ATP [cytosol] + H2O [cytosol] + Phosphatidylethanolamine (dioctadec-11-enoyl, n-C18:1) [cytosol] => ADP [cytosol] + H+ [cytosol] + Phosphate [cytosol] + Phosphatidylethanolamine (dioctadec-11-enoyl, n-C18:1) [periplasm]
   Genes: NZ_CP072255_1_191 or NZ_CP072255_1_3762

101. Phosphatidylglycerol transport via ABC system (n-C12:0, periplasm)
   ATP [cytosol] + H2O [cytosol] + Phosphatidylglycerol (didodecanoyl, n-C12:0) [cytosol] => ADP [cytosol] + H+ [cytosol] + Phosphate [cytosol] + Phosphatidylglycerol (didodecanoyl, n-C12:0) [periplasm]
   Genes: NZ_CP072255_1_191 or NZ_CP072255_1_3762

102. Phosphatidylglycerol transport via ABC system (n-C14:0, periplasm)
   ATP [cytosol] + H2O [cytosol] + Phosphatidylglycerol (ditetradecanoyl, n-C14:0) [cytosol] => ADP [cytosol] + H+ [cytosol] + Phosphate [cytosol] + Phosphatidylglycerol (ditetradecanoyl, n-C14:0) [periplasm]
   Genes: NZ_CP072255_1_191 or NZ_CP072255_1_3762

103. Phosphatidylglycerol transport via ABC system (n-C14:1, periplasm)
   ATP [cytosol] + H2O [cytosol] + Phosphatidylglycerol (ditetradec-7-enoyl, n-C14:1) [cytosol] => ADP [cytosol] + H+ [cytosol] + Phosphate [cytosol] + Phosphatidylglycerol (ditetradec-7-enoyl, n-C14:1) [periplasm]
   Genes: NZ_CP072255_1_191 or NZ_CP072255_1_3762

104. Phosphatidylglycerol transport via ABC system (n-C16:0, periplasm)
   ATP [cytosol] + H2O [cytosol] + Phosphatidylglycerol (dihexadecanoyl, n-C16:0) [cytosol] => ADP [cytosol] + H+ [cytosol] + Phosphate [cytosol] + Phosphatidylglycerol (dihexadecanoyl, n-C16:0) [periplasm]
   Genes: NZ_CP072255_1_191 or NZ_CP072255_1_3762

105. Phosphatidylglycerol transport via ABC system (n-C16:1, periplasm)
   ATP [cytosol] + H2O [cytosol] + Phosphatidylglycerol (dihexadec-9-enoyl, n-C16:1) [cytosol] => ADP [cytosol] + H+ [cytosol] + Phosphate [cytosol] + Phosphatidylglycerol (dihexadec-9-enoyl, n-C16:1) [periplasm]
   Genes: NZ_CP072255_1_191 or NZ_CP072255_1_3762

106. Phosphatidylglycerol transport via ABC system (n-C18:0, periplasm)
   ATP [cytosol] + H2O [cytosol] + Phosphatidylglycerol (dioctadecanoyl, n-C18:0) [cytosol] => ADP [cytosol] + H+ [cytosol] + Phosphate [cytosol] + Phosphatidylglycerol (dioctadecanoyl, n-C18:0) [periplasm]
   Genes: NZ_CP072255_1_191 or NZ_CP072255_1_3762

107. Phosphatidylglycerol transport via ABC system (n-C18:1, periplasm)
   ATP [cytosol] + H2O [cytosol] + Phosphatidylglycerol (dioctadec-11-enoyl, n-C18:1) [cytosol] => ADP [cytosol] + H+ [cytosol] + Phosphate [cytosol] + Phosphatidylglycerol (dioctadec-11-enoyl, n-C18:1) [periplasm]
   Genes: NZ_CP072255_1_191 or NZ_CP072255_1_3762

108. Phosphatidylglycerophosphate transport via ABC system (n-C12:0, periplasm)
   ATP [cytosol] + H2O [cytosol] + Phosphatidylglycerophosphate (didodecanoyl, n-C12:0) [cytosol] => ADP [cytosol] + H+ [cytosol] + Phosphate [cytosol] + Phosphatidylglycerophosphate (didodecanoyl, n-C12:0) [periplasm]
   Genes: NZ_CP072255_1_191 or NZ_CP072255_1_3762

109. Phosphatidylglycerophosphate transport via ABC system (n-C14:0, periplasm)
   ATP [cytosol] + H2O [cytosol] + Phosphatidylglycerophosphate (ditetradecanoyl, n-C14:0) [cytosol] => ADP [cytosol] + H+ [cytosol] + Phosphate [cytosol] + Phosphatidylglycerophosphate (ditetradecanoyl, n-C14:0) [periplasm]
   Genes: NZ_CP072255_1_191 or NZ_CP072255_1_3762

110. Phosphatidylglycerophosphate transport via ABC system (n-C14:1, periplasm)
   ATP [cytosol] + H2O [cytosol] + Phosphatidylglycerophosphate (ditetradec-7-enoyl, n-C14:1) [cytosol] => ADP [cytosol] + H+ [cytosol] + Phosphate [cytosol] + Phosphatidylglycerophosphate (ditetradec-7-enoyl, n-C14:1) [periplasm]
   Genes: NZ_CP072255_1_191 or NZ_CP072255_1_3762

111. Phosphatidylglycerophosphate transport via ABC system (n-C16:0, periplasm)
   ATP [cytosol] + H2O [cytosol] + Phosphatidylglycerophosphate (dihexadecanoyl, n-C16:0) [cytosol] => ADP [cytosol] + H+ [cytosol] + Phosphate [cytosol] + Phosphatidylglycerophosphate (dihexadecanoyl, n-C16:0) [periplasm]
   Genes: NZ_CP072255_1_191 or NZ_CP072255_1_3762

112. Phosphatidylglycerophosphate transport via ABC system (n-C16:1, periplasm)
   ATP [cytosol] + H2O [cytosol] + Phosphatidylglycerophosphate (dihexadec-9-enoyl, n-C16:1) [cytosol] => ADP [cytosol] + H+ [cytosol] + Phosphate [cytosol] + Phosphatidylglycerophosphate (dihexadec-9-enoyl, n-C16:1) [periplasm]
   Genes: NZ_CP072255_1_191 or NZ_CP072255_1_3762

113. Phosphatidylglycerophosphate transport via ABC system (n-C18:0, periplasm)
   ATP [cytosol] + H2O [cytosol] + Phosphatidylglycerophosphate (dioctadecanoyl, n-C18:0) [cytosol] => ADP [cytosol] + H+ [cytosol] + Phosphate [cytosol] + Phosphatidylglycerophosphate (dioctadecanoyl, n-C18:0) [periplasm]
   Genes: NZ_CP072255_1_191 or NZ_CP072255_1_3762

114. Phosphatidylglycerophosphate transport via ABC system (n-C18:1, periplasm)
   ATP [cytosol] + H2O [cytosol] + Phosphatidylglycerophosphate (dioctadec-11-enoyl, n-C18:1) [cytosol] => ADP [cytosol] + H+ [cytosol] + Phosphate [cytosol] + Phosphatidylglycerophosphate (dioctadec-11-enoyl, n-C18:1) [periplasm]
   Genes: NZ_CP072255_1_191 or NZ_CP072255_1_3762

115. Phosphate transport in via three Na+ symporter (periplasm)
   3 Sodium [periplasm] + Phosphate [periplasm] => 3 Sodium [cytosol] + Phosphate [cytosol]
   Genes: NZ_CP072255_1_3235

116. Inorganic diphosphatase (one proton translocation) (periplasm), EC 3.6.1.1
   H2O [cytosol] + Diphosphate [cytosol] => 2 Phosphate [cytosol] + H+ [periplasm]
   Genes: NZ_CP072255_1_3809

117. Na+/Propionate symporter (periplasm)
   Sodium [periplasm] + Propionate (n-C3:0) [periplasm] => Sodium [cytosol] + Propionate (n-C3:0) [cytosol]

118. L-proline transport via ABC system (periplasm)
   ATP [cytosol] + H2O [cytosol] + L-Proline [periplasm] => ADP [cytosol] + H+ [cytosol] + Phosphate [cytosol] + L-Proline [cytosol]
   Genes: NZ_CP072255_1_2997 or NZ_CP072255_1_413

119. L-proline reversible transport via proton symport (periplasm)
   H+ [periplasm] + L-Proline [periplasm] <=> H+ [cytosol] + L-Proline [cytosol]

120. L-Prolinylglycine (Pro-Gly) transport via ABC system (periplasm)
   ATP [cytosol] + H2O [cytosol] + L-Prolinylglycine [periplasm] => ADP [cytosol] + H+ [cytosol] + Phosphate [cytosol] + L-Prolinylglycine [cytosol]

121. Putrescine transport via ABC system (periplasm), EC 3.6.3.31
   ATP [cytosol] + H2O [cytosol] + Putrescine [periplasm] => ADP [cytosol] + H+ [cytosol] + Phosphate [cytosol] + Putrescine [cytosol]
   Genes: NZ_CP072255_1_413 or NZ_CP072255_1_970

122. D-ribose transport via ABC system (periplasm), EC 3.6.3.17
   ATP [cytosol] + H2O [cytosol] + D-Ribose [periplasm] => ADP [cytosol] + H+ [cytosol] + Phosphate [cytosol] + D-Ribose [cytosol]
   Genes: NZ_CP072255_1_1787 or NZ_CP072255_1_401 or (NZ_CP072255_1_401 and NZ_CP072255_1_4014)

123. L-rhamnose transport via proton symport (periplasm)
   H+ [periplasm] + L-Rhamnose [periplasm] => H+ [cytosol] + L-Rhamnose [cytosol]
   Genes: NZ_CP072255_1_3009

124. Salmochelin S4 transport via ABC system periplasm
   ATP [cytosol] + H2O [cytosol] + Salmochelin-S4 [cytosol] => ADP [cytosol] + H+ [cytosol] + Phosphate [cytosol] + Salmochelin-S4 [periplasm]
   Genes: NZ_CP072255_1_4001

125. Sulfite transport via ABC system (periplasm)
   ATP [cytosol] + H2O [cytosol] + Sulfite [periplasm] => ADP [cytosol] + H+ [cytosol] + Phosphate [cytosol] + Sulfite [cytosol]
   Genes: NZ_CP072255_1_4014

126. D-tartrate transport via proton symport (3 H) (periplasm)
   3 H+ [periplasm] + D-tartrate [periplasm] => 3 H+ [cytosol] + D-tartrate [cytosol]
   Genes: NZ_CP072255_1_3980

127. Thymidine transport in via proton symport (periplasm)
   H+ [periplasm] + Thymidine [periplasm] <=> H+ [cytosol] + Thymidine [cytosol]
   Genes: NZ_CP072255_1_2543

128. L-tyrosine reversible transport via proton symport (periplasm)
   H+ [periplasm] + L-Tyrosine [periplasm] <=> H+ [cytosol] + L-Tyrosine [cytosol]
   Genes: NZ_CP072255_1_515

129. UHBZ1t LPAREN pp RPAREN
   H+ [periplasm] + 4-Hydroxybenzoate [periplasm] <=> 4-Hydroxybenzoate [cytosol] + H+ [cytosol]
   Genes: NZ_CP072255_1_520

130. Urea transport via facilitate diffusion (periplasm)
   Urea [periplasm] <=> Urea [cytosol]
   Genes: NZ_CP072255_1_521

131. Uridine transport in via proton symport (periplasm)
   H+ [periplasm] + Uridine [periplasm] <=> H+ [cytosol] + Uridine [cytosol]
   Genes: NZ_CP072255_1_2543

132. L-valine transport via ABC system (periplasm)
   ATP [cytosol] + H2O [cytosol] + L-Valine [periplasm] => ADP [cytosol] + H+ [cytosol] + Phosphate [cytosol] + L-Valine [cytosol]
   Genes: NZ_CP072255_1_2631 or NZ_CP072255_1_2997 or NZ_CP072255_1_413

133. Xanthosine transport via proton symport (periplasm)
   H+ [periplasm] + Xanthosine [periplasm] <=> H+ [cytosol] + Xanthosine [cytosol]
   Genes: NZ_CP072255_1_2543

134. D-xylose transport in via proton symport (periplasm)
   H+ [periplasm] + D-Xylose [periplasm] => H+ [cytosol] + D-Xylose [cytosol]
   Genes: NZ_CP072255_1_1629 or NZ_CP072255_1_252

135. Zinc transport out via antiport (periplasm)
   Zinc [cytosol] + H+ [periplasm] + Potassium [periplasm] => H+ [cytosol] + Potassium [cytosol] + Zinc [periplasm]
   Genes: (NZ_CP072255_1_2635 and NZ_CP072255_1_961) or (NZ_CP072255_1_3953 and NZ_CP072255_1_3954) or (NZ_CP072255_1_2635 and NZ_CP072255_1_3393 and NZ_CP072255_1_961) or (NZ_CP072255_1_3393 and NZ_CP072255_1_3953 and NZ_CP072255_1_3954)

136. L-arabinose transport via proton symport (periplasm)
   L-Arabinose [periplasm] + H+ [periplasm] <=> L-Arabinose [cytosol] + H+ [cytosol]

137. L-arabinose transport via proton antiport (periplasm)
   L-Arabinose [cytosol] + H+ [periplasm] => H+ [cytosol] + L-Arabinose [periplasm]
   Genes: NZ_CP072255_1_1095

138. Chromate transport via ABC system (periplasm)
   ATP [cytosol] + H2O [cytosol] + Chromate [periplasm] => ADP [cytosol] + H+ [cytosol] + Phosphate [cytosol] + Chromate [cytosol]
   Genes: NZ_CP072255_1_4014

139. Chromate transport out via proton antiport (cytoplasm to periplasm)
   H+ [periplasm] + Chromate [cytosol] => H+ [cytosol] + Chromate [periplasm]
   Genes: NZ_CP072255_1_1194 and NZ_CP072255_1_416

140. Glutathione export via ABC system (cytoplasm to periplasm)
   ATP [cytosol] + Reduced glutathione [cytosol] + H2O [cytosol] => ADP [cytosol] + H+ [cytosol] + Phosphate [cytosol] + Reduced glutathione [periplasm]
   Genes: NZ_CP072255_1_3976

141. Reduced glutathione via ABC system (periplasm)
   ATP [cytosol] + H2O [cytosol] + Reduced glutathione [periplasm] => ADP [cytosol] + Reduced glutathione [cytosol] + H+ [cytosol] + Phosphate [cytosol]

142. Indole transport via proton symport, irreversible (periplasm)
   H+ [cytosol] + Indole [cytosol] => H+ [periplasm] + Indole [periplasm]
   Genes: NZ_CP072255_1_2946 or NZ_CP072255_1_3719 or NZ_CP072255_1_704 or (NZ_CP072255_1_1454 and NZ_CP072255_1_3719) or (NZ_CP072255_1_3719 and NZ_CP072255_1_705) or (NZ_CP072255_1_1454 and NZ_CP072255_1_1711 and NZ_CP072255_1_3719) or (NZ_CP072255_1_1454 and NZ_CP072255_1_3719 and NZ_CP072255_1_705)

143. Indole transport via proton symport, reversible (periplasm)
   H+ [periplasm] + Indole [periplasm] <=> H+ [cytosol] + Indole [cytosol]

144. Spermidine transport via ABC system (periplasm), EC 3.6.3.31
   ATP [cytosol] + H2O [cytosol] + Spermidine [periplasm] => ADP [cytosol] + H+ [cytosol] + Phosphate [cytosol] + Spermidine [cytosol]
   Genes: NZ_CP072255_1_970

145. Spermidine transport out via proton antiport (periplasm)
   Spermidine [cytosol] + H+ [periplasm] => H+ [cytosol] + Spermidine [periplasm]

Genes: NZ_CP072255_1_1465, NZ_CP072255_1_2543, NZ_CP072255_1_413, NZ_CP072255_1_1095, NZ_CP072255_1_2631, NZ_CP072255_1_2997, NZ_CP072255_1_786, NZ_CP072255_1_3980, NZ_CP072255_1_2635, NZ_CP072255_1_961, NZ_CP072255_1_3953, NZ_CP072255_1_3954, NZ_CP072255_1_3393, NZ_CP072255_1_4014, NZ_CP072255_1_1194, NZ_CP072255_1_416, NZ_CP072255_1_525, NZ_CP072255_1_493, NZ_CP072255_1_2112, NZ_CP072255_1_4001, NZ_CP072255_1_1192, NZ_CP072255_1_401, NZ_CP072255_1_145, NZ_CP072255_1_3087, NZ_CP072255_1_2074, NZ_CP072255_1_2428, NZ_CP072255_1_3976, NZ_CP072255_1_3685, NZ_CP072255_1_2952, NZ_CP072255_1_2946, NZ_CP072255_1_3719, NZ_CP072255_1_704, NZ_CP072255_1_1454, NZ_CP072255_1_705, NZ_CP072255_1_1711, NZ_CP072255_1_736, NZ_CP072255_1_191, NZ_CP072255_1_3762, NZ_CP072255_1_1213, NZ_CP072255_1_1656, NZ_CP072255_1_270, NZ_CP072255_1_3009, NZ_CP072255_1_3235, NZ_CP072255_1_3809, NZ_CP072255_1_970, NZ_CP072255_1_1787, NZ_CP072255_1_515, NZ_CP072255_1_520, NZ_CP072255_1_521, NZ_CP072255_1_1629, NZ_CP072255_1_252